complete metabolite info (LewisLabUCSD/celegans_reconciliation): Sphingolipid metabolism
Organism: an organism or community that the file does not name
24 reactions and 40 genes.

1. Palmitoyl-CoA:L-serine C-palmitoyltransferase (decarboxylating) (RC01281)
   H+ [mitochondrion] + L-Serine [nucleus] + Palmitoyl-CoA (n-C16:0CoA) [nucleus] -> CO2 [extracellular space] + Coenzyme A [nucleus] + 3-Dehydrosphinganine [cytosol]
   Genes: sptl-1 or sptl-2 or sptl-3

2. 3-dehydrosphinganine reductase (RC02978)
   H+ [mitochondrion] + Nicotinamide adenine dinucleotide phosphate - reduced [cytosol] + 3-Dehydrosphinganine [cytosol] -> Nicotinamide adenine dinucleotide phosphate [extracellular space] + Sphinganine [extracellular space]
   Genes: TBD

3. acyl-CoA:sphingosine N-acyltransferase (RC06517)
   R total Coenzyme A [cytosol] + Sphinganine [extracellular space] <-> H+ [mitochondrion] + Coenzyme A [nucleus] + Dehydroascorbate [cytosol]
   Genes: hyl-1 or hyl-2 or lagr-1

4. N-acylsphingosine amidohydrolase (RC06518)
   H2O [cytosol] + Dehydroascorbate [cytosol] -> R total [cytosol] + Sphinganine [extracellular space]
   Genes: W02F12.2

5. sphinganine kinase (RC02976)
   ATP [cytosol] + Sphinganine [extracellular space] -> ADP [nucleus] + H+ [mitochondrion] + Sphinganine 1-phosphate [mitochondrion]
   Genes: sphk-1

6. Sphinganine-1-phosphate pamlmitaldehyde-lyase (RC02464)
   Sphinganine 1-phosphate [mitochondrion] -> Ethanolamine phosphate [cytosol] + Hexadecanal [nucleus]
   Genes: spl-1 or tag-38

7. Sphinganine 1-phosphate phosphohydrolase (RC06520)
   H2O [cytosol] + Sphinganine 1-phosphate [mitochondrion] -> Phosphate [cytosol] + Sphinganine [extracellular space]
   Genes: F13E6.5 or F53C3.13 or T28D9.3

8. sphingolipid delta-4 desaturase (RC06519)
   H+ [mitochondrion] + Nicotinamide adenine dinucleotide phosphate - reduced [cytosol] + O2 [extracellular space] + Dehydroascorbate [cytosol] -> 2 H2O [cytosol] + Nicotinamide adenine dinucleotide phosphate [extracellular space] + ceramide [extracellular space]
   Genes: F33D4.4 or ttm-5

9. Acyl-CoA:sphingosine N-acyltransferase (RC01496)
   R total Coenzyme A [cytosol] + Sphingosine [nucleus] <-> H+ [mitochondrion] + Coenzyme A [nucleus] + ceramide [extracellular space]
   Genes: hyl-1 or hyl-2 or lagr-1

10. N-Acylsphingosine amidohydrolase (RC01494)
   H2O [cytosol] + ceramide [extracellular space] -> R total [cytosol] + Sphingosine [nucleus]
   Genes: W02F12.2 or (F27E5.1 or asah-1)

11. sphingosine kinase (RC01926)
   ATP [cytosol] + Sphingosine [nucleus] -> ADP [nucleus] + H+ [mitochondrion] + Sphingosine 1-phosphate [extracellular space]
   Genes: sphk-1

12. sphingosine-1-phosphate palmitaldehyde-lyase (phosphoethanolamine-forming) (RC06516)
   Sphingosine 1-phosphate [extracellular space] -> Ethanolamine phosphate [cytosol] + Hexadecenal [extracellular space]
   Genes: spl-1 or tag-38

13. Sphingosine 1-phosphate phosphohydrolase (RC06521)
   H2O [cytosol] + Sphingosine 1-phosphate [extracellular space] -> Phosphate [cytosol] + Sphingosine [nucleus]
   Genes: F13E6.5 or F53C3.13 or T28D9.3

14. ceramide:phosphatidylcholine cholinephosphotransferase (RC08969)
   Phosphatidylcholine [mitochondrion] + ceramide [extracellular space] -> diacylglycerol (phospholipids) [mitochondrion] + Sphingomyelin [cytosol]
   Genes: W07E6.3 or sms-1 or sms-2 or sms-3

15. Sphingomyelin cholinephosphohydrolase (RC02541)
   H2O [cytosol] + Sphingomyelin [cytosol] -> H+ [mitochondrion] + Choline phosphate [cytosol] + ceramide [extracellular space]
   Genes: (asm-1 or asm-2 or asm-3) or T27F6.6 or R05D11.9

16. ATP:ceramide 1-phosphotransferase (RC01495)
   ATP [cytosol] + ceramide [extracellular space] -> ADP [nucleus] + H+ [mitochondrion] + Ceramide 1-phosphate [cytosol]
   Genes: T10B11.2

17. Ceramide 1-phosphate phosphohydrolase (RC06522)
   H2O [cytosol] + Ceramide 1-phosphate [cytosol] -> Phosphate [cytosol] + ceramide [extracellular space]
   Genes: F13E6.5 or F53C3.13 or T28D9.3

18. UDP-glucose:N-acylsphingosine D-glucosyltransferase (RC01497)
   UDPglucose [mitochondrion] + ceramide [extracellular space] -> H+ [mitochondrion] + UDP [cytosol] + glucocerebroside [mitochondrion]
   Genes: cgt-1 or cgt-2 or cgt-3

19. D-Glucosyl-N-acylsphingosine glucohydrolase (RC01498)
   H2O [cytosol] + glucocerebroside [mitochondrion] -> D-Glucose [mitochondrion] + ceramide [extracellular space]
   Genes: (R08F11.1 or hpo-13) or (gba-1 or gba-2 or gba-3 or gba-4)

20. UDP-alpha-D-galactose:N-acylsphingosine D-galactosyltransferase (RC01500)
   UDPgalactose [cytosol] + ceramide [extracellular space] <-> H+ [mitochondrion] + UDP [cytosol] + galactocerebroside [cytosol]
   Genes: TBD

21. D-galactosyl-N-acylsphingosine galactohydrolase (RC03617)
   H2O [cytosol] + galactocerebroside [cytosol] -> D-Galactose [cytosol] + ceramide [extracellular space]
   Genes: C29E4.10

22. beta-D-Galactosyl-1,4-beta-D-glucosylceramide galactohydrolase (RC06099)
   H2O [cytosol] + galactosyl glucosyl ceramide [mitochondrion] <-> D-Galactose [cytosol] + glucocerebroside [mitochondrion]
   Genes: T19B10.3 or H22K11.2

23. Acyl-CoA:sphingosylphosphorylcholine N-acyltransferase (RC02543)
   R total Coenzyme A [cytosol] + sphingosylphosphorylcholine [cytosol] <-> H+ [mitochondrion] + Coenzyme A [nucleus] + Sphingomyelin [cytosol]
   Genes: hyl-1 or hyl-2 or lagr-1

24. sphingolipid delta-4 desaturase (RCC0060)
   H+ [mitochondrion] + Nicotinamide adenine dinucleotide - reduced [extracellular space] + O2 [extracellular space] + Dehydroascorbate [cytosol] -> 2 H2O [cytosol] + Nicotinamide adenine dinucleotide [cytosol] + ceramide [extracellular space]
   Genes: F33D4.4 or ttm-5

Genes: sptl-1, sptl-2, sptl-3, hyl-1, hyl-2, lagr-1, W02F12.2, F33D4.4, ttm-5, F27E5.1, asah-1, W07E6.3, sms-1, sms-2, sms-3, asm-1, asm-2, asm-3, T27F6.6, R05D11.9, T10B11.2, F13E6.5, F53C3.13, T28D9.3, cgt-1, cgt-2, cgt-3, R08F11.1, hpo-13, gba-1, gba-2, gba-3, gba-4, spl-1, tag-38, sphk-1, TBD, C29E4.10, T19B10.3, H22K11.2